2-Oxocarboxylic acid metabolism - Schaalia odontolytica
KEGG pathway soo01210
Organism: Schaalia odontolytica (Prokaryotes > Bacteria > Actinomycetota > Schaalia)
Projected from a reference pathway through KEGG orthologs, so not all of it need apply to this organism.
Class: Pathway map

Valine/isoleucine biosynthesis, pyruvate => valine / 2-oxobutanoate => isoleucine (module M00019, complete in this genome)
Step 1: Pyruvate => (S)-2-Acetolactate. (S)-2-Acetolactate + CO2 <=> 2 Pyruvate (R00226, EC 2.2.1.6). Catalysed by acetolactate synthase I/II/III large subunit: FBF35_06855; acetolactate synthase I/III small subunit: ilvN (FBF35_06850).
Step 2: (S)-2-Acetolactate <=> 3-Hydroxy-3-methyl-2-oxobutanoic acid (R05071, EC 1.1.1.86). Catalysed by ketol-acid reductoisomerase: ilvC (FBF35_06845).
Step 3: 3-Hydroxy-3-methyl-2-oxobutanoic acid => (R)-2,3-Dihydroxy-3-methylbutanoate. (R)-2,3-Dihydroxy-3-methylbutanoate + NADP+ <=> 3-Hydroxy-3-methyl-2-oxobutanoic acid + NADPH + H+ (R04440, EC 1.1.1.86). Catalysed by ketol-acid reductoisomerase: ilvC.
Alternative to steps 2-3: (S)-2-Acetolactate => (R)-2,3-Dihydroxy-3-methylbutanoate. (R)-2,3-Dihydroxy-3-methylbutanoate + NADP+ <=> (S)-2-Acetolactate + NADPH + H+ (R04439, EC 1.1.1.86). Catalysed by ketol-acid reductoisomerase: ilvC.
Step 4: (R)-2,3-Dihydroxy-3-methylbutanoate => 3-Methyl-2-oxobutanoic acid. (R)-2,3-Dihydroxy-3-methylbutanoate <=> 3-Methyl-2-oxobutanoic acid + H2O (R04441, EC 4.2.1.9). Catalysed by dihydroxy-acid dehydratase: ilvD (FBF35_03675).
Step 5: 3-Methyl-2-oxobutanoic acid <=> L-Valine. L-Valine + 2-Oxoglutarate <=> 3-Methyl-2-oxobutanoic acid + L-Glutamate (R01214, EC 2.6.1.42). Catalysed by branched-chain amino acid aminotransferase: FBF35_03635.
Step 6: New starting compound: 2-Oxobutanoate => (S)-2-Aceto-2-hydroxybutanoate. Pyruvate + 2-Oxobutanoate <=> (S)-2-Aceto-2-hydroxybutanoate + CO2 (R08648, EC 2.2.1.6). Catalysed by acetolactate synthase I/II/III large subunit: FBF35_06855; acetolactate synthase I/III small subunit: ilvN.
Step 7: (S)-2-Aceto-2-hydroxybutanoate <=> (R)-3-Hydroxy-3-methyl-2-oxopentanoate (R05069, EC 1.1.1.86). Catalysed by ketol-acid reductoisomerase: ilvC.
Step 8: (R)-3-Hydroxy-3-methyl-2-oxopentanoate => (R)-2,3-Dihydroxy-3-methylpentanoate. (R)-2,3-Dihydroxy-3-methylpentanoate + NADP+ <=> (R)-3-Hydroxy-3-methyl-2-oxopentanoate + NADPH + H+ (R05068, EC 1.1.1.86). Catalysed by ketol-acid reductoisomerase: ilvC.
Step 9: (R)-2,3-Dihydroxy-3-methylpentanoate => (S)-3-Methyl-2-oxopentanoic acid. (R)-2,3-Dihydroxy-3-methylpentanoate <=> (S)-3-Methyl-2-oxopentanoic acid + H2O (R05070, EC 4.2.1.9). Catalysed by dihydroxy-acid dehydratase: ilvD.
Step 10: (S)-3-Methyl-2-oxopentanoic acid <=> L-Isoleucine. L-Isoleucine + 2-Oxoglutarate <=> (S)-3-Methyl-2-oxopentanoic acid + L-Glutamate (R02199, EC 2.6.1.42). Catalysed by branched-chain amino acid aminotransferase: FBF35_03635.

Leucine biosynthesis, 2-oxoisovalerate => 2-oxoisocaproate (module M00432, complete in this genome)
Step 1: 3-Methyl-2-oxobutanoic acid + Acetyl-CoA => alpha-Isopropylmalate. alpha-Isopropylmalate + CoA <=> Acetyl-CoA + 3-Methyl-2-oxobutanoic acid + H2O (R01213, EC 2.3.3.13). Catalysed by 2-isopropylmalate synthase: leuA (FBF35_03510).
Step 2: alpha-Isopropylmalate => (2R,3S)-3-Isopropylmalate. alpha-Isopropylmalate <=> 2-Isopropylmaleate + H2O (R03968, EC 4.2.1.33). Catalysed by 3-isopropylmalate/(R)-2-methylmalate dehydratase large subunit: leuC (FBF35_03795); 3-isopropylmalate/(R)-2-methylmalate dehydratase small subunit: leuD (FBF35_03800). Then: (2R,3S)-3-Isopropylmalate <=> 2-Isopropylmaleate + H2O (R04001, EC 4.2.1.33). Catalysed by 3-isopropylmalate/(R)-2-methylmalate dehydratase large subunit: leuC; 3-isopropylmalate/(R)-2-methylmalate dehydratase small subunit: leuD.
Step 3: (2R,3S)-3-Isopropylmalate => 4-Methyl-2-oxopentanoate. (2R,3S)-3-Isopropylmalate + NAD+ <=> (2S)-2-Isopropyl-3-oxosuccinate + NADH + H+ (R04426, EC 1.1.1.85). Catalysed by 3-isopropylmalate dehydrogenase: FBF35_06835. Then: 4-Methyl-2-oxopentanoate + CO2 <=> (2S)-2-Isopropyl-3-oxosuccinate (R01652). Non-enzymatic.

Isoleucine biosynthesis, pyruvate => 2-oxobutanoate (module M00535, partly present)
Step 1: Pyruvate => (R)-2-Methylmalate. Reaction R07399. No gene is listed for this step.
Step 2: (R)-2-Methylmalate => 2-Methylmaleate. (R)-2-Methylmalate <=> 2-Methylmaleate + H2O (R03896, EC 4.2.1.35). Catalysed by 3-isopropylmalate/(R)-2-methylmalate dehydratase large subunit: leuC; 3-isopropylmalate/(R)-2-methylmalate dehydratase small subunit: leuD.
Step 3: 2-Methylmaleate => D-erythro-3-Methylmalate. 2-Methylmaleate + H2O <=> D-erythro-3-Methylmalate (R03898, EC 4.2.1.35). Catalysed by 3-isopropylmalate/(R)-2-methylmalate dehydratase large subunit: leuC; 3-isopropylmalate/(R)-2-methylmalate dehydratase small subunit: leuD.
Step 4: D-erythro-3-Methylmalate => 2-Oxobutanoate. 2-Oxobutanoate + CO2 + NADH + H+ <=> D-erythro-3-Methylmalate + NAD+ (R00994, EC 1.1.1.85). Catalysed by 3-isopropylmalate dehydrogenase: FBF35_06835.

Further reactions
L-Aspartate => 4-Phospho-L-aspartate. ATP + L-Aspartate <=> ADP + 4-Phospho-L-aspartate (R00480, EC 2.7.2.4). Catalysed by aspartate kinase: FBF35_09675.
4-Phospho-L-aspartate => L-Aspartate 4-semialdehyde. L-Aspartate 4-semialdehyde + Orthophosphate + NADP+ <=> 4-Phospho-L-aspartate + NADPH + H+ (R02291, EC 1.2.1.11). Catalysed by aspartate-semialdehyde dehydrogenase: FBF35_09670.
Links 2-Oxoglutarate + L-Phenylalanine and L-Glutamate + Phenylpyruvate. L-Phenylalanine + 2-Oxoglutarate <=> Phenylpyruvate + L-Glutamate (R00694, EC 2.6.1.1). Catalysed by aspartate aminotransferase: FBF35_02155.
Links 2-Oxoglutarate + L-Tyrosine and L-Glutamate + 3-(4-Hydroxyphenyl)pyruvate. L-Tyrosine + 2-Oxoglutarate <=> 3-(4-Hydroxyphenyl)pyruvate + L-Glutamate (R00734, EC 2.6.1.1). Catalysed by aspartate aminotransferase: FBF35_02155.
2-Oxoglutarate => Succinyl-CoA. 2-Oxoglutarate + CoA + NAD+ <=> Succinyl-CoA + CO2 + NADH + H+ (R08549, EC 1.2.1.105). Catalysed by dihydrolipoyl dehydrogenase: lpdA (FBF35_02260), lpdA (FBF35_05065); multifunctional 2-oxoglutarate metabolism enzyme: FBF35_03310.
2-Oxoadipate => Glutaryl-CoA. 2-Oxoadipate + CoA + NAD+ <=> Glutaryl-CoA + CO2 + NADH + H+ (R01933, EC 1.2.1.-). Catalysed by dihydrolipoyl dehydrogenase: lpdA.
2-Oxoadipate <=> L-2-Aminoadipate. L-2-Aminoadipate + 2-Oxoglutarate <=> 2-Oxoadipate + L-Glutamate (R01939, EC 2.6.1.39). Catalysed by 2-aminoadipate transaminase: FBF35_10395.
Pyruvate => Acetyl-CoA. Pyruvate + CoA + NAD+ <=> Acetyl-CoA + CO2 + NADH + H+ (R00209, EC 1.2.1.104). Catalysed by pyruvate dehydrogenase E1 component: aceE (FBF35_04795); dihydrolipoyl dehydrogenase: lpdA; pyruvate dehydrogenase E2 component (dihydrolipoyllysine-residue acetyltransferase): FBF35_02255, sucB (FBF35_05060).
3-Methyl-2-oxobutanoic acid => 2-Methylpropanoyl-CoA. 3-Methyl-2-oxobutanoic acid + CoA + NAD+ <=> 2-Methylpropanoyl-CoA + CO2 + NADH + H+ (R01210, EC 1.2.1.25). Catalysed by dihydrolipoyl dehydrogenase: lpdA; 2-oxoisovalerate dehydrogenase E1 component: FBF35_02265.
2-Oxobutanoate <=> (S)-2-Aminobutanoate. (S)-2-Aminobutanoate + 2-Oxoglutarate <=> 2-Oxobutanoate + L-Glutamate (R10991, EC 2.6.1.42). Catalysed by branched-chain amino acid aminotransferase: FBF35_03635.
(S)-3-Methyl-2-oxopentanoic acid => (S)-2-Methylbutanoyl-CoA. (S)-3-Methyl-2-oxopentanoic acid + CoA + NAD+ <=> (S)-2-Methylbutanoyl-CoA + CO2 + NADH + H+ (R03171, EC 1.2.1.25). Catalysed by dihydrolipoyl dehydrogenase: lpdA; 2-oxoisovalerate dehydrogenase E1 component: FBF35_02265.
Oxaloacetate <=> L-Aspartate. L-Aspartate + 2-Oxoglutarate <=> Oxaloacetate + L-Glutamate (R00355, EC 2.6.1.1). Catalysed by aspartate aminotransferase: FBF35_02155.
alpha-Isopropylmalate => (2R,3S)-3-Isopropylmalate. (2R,3S)-3-Isopropylmalate <=> alpha-Isopropylmalate (R10170, EC 4.2.1.33). Catalysed by 3-isopropylmalate/(R)-2-methylmalate dehydratase large subunit: leuC; 3-isopropylmalate/(R)-2-methylmalate dehydratase small subunit: leuD.
(2R,3S)-3-Isopropylmalate => 4-Methyl-2-oxopentanoate. (2R,3S)-3-Isopropylmalate + NAD+ <=> 4-Methyl-2-oxopentanoate + CO2 + NADH + H+ (R10052, EC 1.1.1.85). Catalysed by 3-isopropylmalate dehydrogenase: FBF35_06835.
4-Methyl-2-oxopentanoate <=> L-Leucine. L-Leucine + 2-Oxoglutarate <=> 4-Methyl-2-oxopentanoate + L-Glutamate (R01090, EC 2.6.1.42). Catalysed by branched-chain amino acid aminotransferase: FBF35_03635.
4-Methyl-2-oxopentanoate => 3-Methylbutanoyl-CoA. 4-Methyl-2-oxopentanoate + CoA + NAD+ <=> 3-Methylbutanoyl-CoA + CO2 + NADH + H+ (R01651, EC 1.2.1.25). Catalysed by dihydrolipoyl dehydrogenase: lpdA; 2-oxoisovalerate dehydrogenase E1 component: FBF35_02265.
L-Alanine <=> Pyruvate. L-Alanine + Glyoxylate <=> Pyruvate + Glycine (R00369, EC 2.6.1.-). Catalysed by 2-aminoadipate transaminase: FBF35_10395.
2-(2'-Methylthio)ethylmalic acid <=> 3-(2'-Methylthio)ethylmalic acid (R08620, EC 4.2.1.170). Catalysed by 3-isopropylmalate/(R)-2-methylmalate dehydratase large subunit: leuC.
Links 2-Oxo-5-methylthiopentanoic acid and Homomethionine. 2-Oxo-5-methylthiopentanoic acid + L-Amino acid <=> Homomethionine + 2-Oxo acid (R08622, EC 2.6.1.-). Catalysed by branched-chain amino acid aminotransferase: FBF35_03635.
2-(3'-Methylthio)propylmalic acid <=> 3-(3'-Methylthio)propylmalic acid (R08624, EC 4.2.1.170). Catalysed by 3-isopropylmalate/(R)-2-methylmalate dehydratase large subunit: leuC.
Links 2-Oxo-6-methylthiohexanoic acid and Dihomomethionine. 2-Oxo-6-methylthiohexanoic acid + L-Amino acid <=> Dihomomethionine + 2-Oxo acid (R08626, EC 2.6.1.-). Catalysed by branched-chain amino acid aminotransferase: FBF35_03635.
2-(4'-Methylthio)butylmalic acid <=> 3-(4'-Methylthio)butylmalic acid (R08628, EC 4.2.1.170). Catalysed by 3-isopropylmalate/(R)-2-methylmalate dehydratase large subunit: leuC.
2-(5'-Methylthio)pentylmalic acid <=> 3-(5'-Methylthio)pentylmalic acid (R08634, EC 4.2.1.170). Catalysed by 3-isopropylmalate/(R)-2-methylmalate dehydratase large subunit: leuC.
2-(6'-Methylthio)hexylmalic acid <=> 3-(6'-Methylthio)hexylmalic acid (R08641, EC 4.2.1.170). Catalysed by 3-isopropylmalate/(R)-2-methylmalate dehydratase large subunit: leuC.
2-(7'-Methylthio)heptylmalic acid <=> 3-(7'-Methylthio)heptylmalic acid (R08645, EC 4.2.1.170). Catalysed by 3-isopropylmalate/(R)-2-methylmalate dehydratase large subunit: leuC.

Modules complete in this genome
Valine/isoleucine biosynthesis, pyruvate => valine / 2-oxobutanoate => isoleucine (M00019)
Citrate cycle, second carbon oxidation, 2-oxoglutarate => oxaloacetate (M00011)
Leucine biosynthesis, 2-oxoisovalerate => 2-oxoisocaproate (M00432)
Pyruvate oxidation, pyruvate => acetyl-CoA (M00307)
